Cysteine and methionine metabolism - Helicobacter pylori oki154
KEGG pathway hpye00270
Organism: Helicobacter pylori oki154 (Prokaryotes > Bacteria > Campylobacterota > Helicobacter)
Derived from the reference map by orthology, which does not show that the pathway is active here.
Class: Metabolism > Amino acid metabolism

Cysteine biosynthesis, serine => cysteine (module M00021, complete in this genome):
1) L-Serine <=> O-Acetyl-L-serine. L-Serine + Acetyl-CoA <=> O-Acetyl-L-serine + CoA (R00586, EC 2.3.1.30). Catalysed by serine O-acetyltransferase: HPOKI154_06095.
2) O-Acetyl-L-serine + Hydrogen sulfide => L-Cysteine. O-Acetyl-L-serine + Hydrogen sulfide <=> L-Cysteine + Acetate (R00897, EC 2.5.1.47). Catalysed by cysteine synthase: HPOKI154_00620.

Methionine biosynthesis, aspartate => homoserine => methionine (module M00017, partly present):
1) L-Aspartate => 4-Phospho-L-aspartate. ATP + L-Aspartate <=> ADP + 4-Phospho-L-aspartate (R00480, EC 2.7.2.4). Catalysed by aspartate kinase: HPOKI154_06185.
2) 4-Phospho-L-aspartate => L-Aspartate 4-semialdehyde. L-Aspartate 4-semialdehyde + Orthophosphate + NADP+ <=> 4-Phospho-L-aspartate + NADPH + H+ (R02291, EC 1.2.1.11). Catalysed by aspartate-semialdehyde dehydrogenase: HPOKI154_05960.
3) L-Aspartate 4-semialdehyde <=> L-Homoserine. L-Homoserine + NAD+ <=> L-Aspartate 4-semialdehyde + NADH + H+ (R01773, EC 1.1.1.3). Catalysed by homoserine dehydrogenase: HPOKI154_04195. Alternatively: L-Homoserine + NADP+ <=> L-Aspartate 4-semialdehyde + NADPH + H+ (R01775, EC 1.1.1.3). Catalysed by homoserine dehydrogenase: HPOKI154_04195.
4) L-Homoserine <=> O-Succinyl-L-homoserine. Reaction R01777. No gene is listed for this step.
5) O-Succinyl-L-homoserine => L-Cystathionine. Reaction R03260. No gene is listed for this step.
6) From the product of step 3: L-Homoserine => O-Phospho-L-homoserine. ATP + L-Homoserine <=> ADP + O-Phospho-L-homoserine (R01771, EC 2.7.1.39). Catalysed by homoserine kinase: HPOKI154_02100.
7) O-Phospho-L-homoserine => L-Cystathionine. Reaction R13363. No gene is listed for this step.
8) L-Cystathionine => L-Homocysteine. L-Cystathionine + H2O <=> L-Homocysteine + Ammonia + Pyruvate (R01286, EC 4.4.1.13). Catalysed by cysteine-S-conjugate beta-lyase: HPOKI154_00615.
9) L-Homocysteine => L-Methionine. Reaction R00946 or R04405. No gene is listed for this step.

Methionine degradation (module M00035, partly present):
1) L-Methionine => S-Adenosyl-L-methionine. Orthophosphate + Diphosphate + S-Adenosyl-L-methionine <=> ATP + L-Methionine + H2O (R00177, EC 2.5.1.6). Catalysed by S-adenosylmethionine synthetase: HPOKI154_01060.
2) S-Adenosyl-L-methionine => S-Adenosyl-L-homocysteine. S-Adenosyl-L-methionine + DNA cytosine <=> S-Adenosyl-L-homocysteine + 5-Methylcytosine in DNA (R04858, EC 2.1.1.37). Catalysed by DNA (cytosine-5)-methyltransferase 1: HPOKI154_07785, HPOKI154_05585.
3) S-Adenosyl-L-homocysteine => L-Homocysteine. Reaction R00192. No gene is listed for this step.
4) L-Serine + L-Homocysteine => L-Cystathionine. Reaction R01290. No gene is listed for this step.

Further reactions:
S-Adenosylmethioninamine => 5'-Methylthioadenosine. S-Adenosylmethioninamine + Putrescine <=> 5'-Methylthioadenosine + Spermidine (R01920, EC 2.5.1.16). Catalysed by spermidine synthase: speE (HPOKI154_04255).
5'-Methylthioadenosine => 5-Methylthio-D-ribose. 5'-Methylthioadenosine + H2O <=> Adenine + 5-Methylthio-D-ribose (R01401, EC 3.2.2.9). Catalysed by adenosylhomocysteine/aminodeoxyfutalosine nucleosidase: HPOKI154_00525.
S-Adenosyl-L-homocysteine => S-Ribosyl-L-homocysteine. S-Adenosyl-L-homocysteine + H2O <=> S-Ribosyl-L-homocysteine + Adenine (R00194, EC 3.2.2.9). Catalysed by adenosylhomocysteine/aminodeoxyfutalosine nucleosidase: HPOKI154_00525.
S-Ribosyl-L-homocysteine => L-Homocysteine. S-Ribosyl-L-homocysteine <=> (S)-4,5-Dihydroxypentane-2,3-dione + L-Homocysteine (R01291, EC 4.4.1.21). Catalysed by S-ribosylhomocysteine lyase: HPOKI154_00610.
2-Oxobutanoate <=> (S)-2-Aminobutanoate. (S)-2-Aminobutanoate + 2-Oxoglutarate <=> 2-Oxobutanoate + L-Glutamate (R10991, EC 2.6.1.42). Catalysed by branched-chain amino acid aminotransferase: HPOKI154_07345.
L-Cysteine <=> Pyruvate. L-Cysteine + H2O <=> Hydrogen sulfide + Pyruvate + Ammonia (R00782, EC 4.4.1.13). Catalysed by cysteine-S-conjugate beta-lyase: HPOKI154_00615.
3-Sulfino-L-alanine => 3-Sulfinylpyruvate. 3-Sulfino-L-alanine + 2-Oxoglutarate <=> 3-Sulfinylpyruvate + L-Glutamate (R02619, EC 2.6.1.1). Catalysed by aspartate aminotransferase: HPOKI154_03425.
L-Cysteine <=> Mercaptopyruvate. L-Cysteine + 2-Oxoglutarate <=> Mercaptopyruvate + Glutamate (R00896, EC 2.6.1.1). Catalysed by aspartate aminotransferase: HPOKI154_03425.
L-Cysteate <=> 3-Sulfopyruvate. L-Cysteate + 2-Oxoglutarate <=> 3-Sulfopyruvate + L-Glutamate (R02433, EC 2.6.1.1). Catalysed by aspartate aminotransferase: HPOKI154_03425.
L-Cystine => Thiocysteine. L-Cystine + H2O <=> Pyruvate + Ammonia + Thiocysteine (R02408, EC 4.4.1.13). Catalysed by cysteine-S-conjugate beta-lyase: HPOKI154_00615.
3-Phosphonooxypyruvate <=> 3-Phospho-D-glycerate. 3-Phospho-D-glycerate + NAD+ <=> 3-Phosphonooxypyruvate + NADH + H+ (R01513, EC 1.1.1.95). Catalysed by D-3-phosphoglycerate dehydrogenase / 2-oxoglutarate reductase: HPOKI154_05250.
O-Phospho-L-serine => L-Cysteine. O-Phospho-L-serine + Hydrogen sulfide <=> L-Cysteine + Orthophosphate (R07274, EC 2.5.1.47). Catalysed by cysteine synthase: HPOKI154_00620.

Modules complete in this genome:
Cysteine biosynthesis, serine => cysteine (M00021)
